One subsystem of unknown_taxon_SEED_model (freiburgermsu/CommScores), a genome-scale metabolic model of an organism or community that the file does not name: 5 reactions and 4 genes.
The model file names no subsystems; reactions are grouped by the subsystem or pathway that their identifiers have in BiGG, VMH, KEGG or MetaCyc, so a group may be only a fragment of its pathway.

reaction | equation | compartment | EC | gene rule | PMID
5 demethylubiquinone 8 methyltransferase | S-Adenosyl-L-methionine + 2-Octaprenyl-3-methyl-5-hydroxy-6-methoxy-1,4-benzoquinol <-> S-Adenosyl-homocysteine + H+ + Ubiquinol-8 | cytosol | 2.1.1.64 | PAl_S11_assembly.RAST.CDS.1366 | -
2-Octaprenyl-6-methoxy-benzoquinol methylase | S-Adenosyl-L-methionine + 2-Octaprenyl-6-methoxy-1,4-benzoquinol <-> S-Adenosyl-homocysteine + H+ + 2-Octaprenyl3-methyl-6-methoxy- 1,4-benzoquinol | cytosol | 2.1.1.201 | PAl_S11_assembly.RAST.CDS.4639 | -
S-adenosylmethione:2-demthylmenaquinole methyltransferase (menaquinone 8) | S-Adenosyl-L-methionine + 2-Demethylmenaquinol 8 <-> S-Adenosyl-homocysteine + H+ + Menaquinol 8 | cytosol | 2.1.1.163 | PAl_S11_assembly.RAST.CDS.4639 | -
GTP 7,8-8,9-dihydrolase | H2O + GTP -> Formate + H+ + 7,8-Dihydroneopterin 3'-triphosphate | cytosol | 3.5.4.16 | PAl_S11_assembly.RAST.CDS.1299 | -
1,4-dihydroxy-2-naphthoate octaprenyltransferase | 1-4-Dihydroxy-2-naphthoate + Farnesylfarnesylgeraniol -> CO2 + PPi + 2-Demethylmenaquinol 8 | cytosol | 2.5.1.74 | PAl_S11_assembly.RAST.CDS.1969 | -

Genes: PAl_S11_assembly.RAST.CDS.1366, PAl_S11_assembly.RAST.CDS.1299, PAl_S11_assembly.RAST.CDS.4639, PAl_S11_assembly.RAST.CDS.1969

Subsystem: superpathway of chorismate metabolism